One subsystem of AGORA 1.03 Lactobacillus vaginalis ATCC 49540, a genome-scale metabolic model of Lactobacillus vaginalis ATCC 49540: 3 reactions and 3 genes.

1. formimidoylglutamase, EC 3.5.3.8
   N-Formimidoyl-L-glutamate + H2O + H+ → Formamide + L-glutamate(1-)  (cytosol)
   Genes: g.2018.peg.1278

2. Histidine Decarboxylase, EC 4.1.1.22, 4.1.1.28
   H+ + L-histidine → CO2 + histamium  (cytosol)
   Genes: g.2018.peg.1310

3. histidinol-phosphatase, EC 3.1.3.15
   H2O + L-Histidinol phosphate → L-Histidinol + phosphate  (cytosol)
   Genes: g.2018.peg.1429

Genes: g.2018.peg.1278, g.2018.peg.1310, g.2018.peg.1429

Subsystem: Histidine metabolism